AGORA2 Pseudomonas aeruginosa PGPR2: Ubiquinone and other terpenoid-quinone biosynthesis
Organism: Pseudomonas aeruginosa PGPR2
22 reactions and 10 genes.
Reactions are grouped by the subsystem they have in other AGORA2 strains.

1. oxidoreductase (2OMMBOX), EC 1.14.13.-
   2-Octaprenyl-3-methyl-6-methoxy-1,4-benzoquinone + NADPH + O2 -> H2O + NADP+ + 2-Octaprenyl-3-methyl-5-hydroxy-6-methoxy-1,4-benzoquinone  (cytoplasm)
   Genes: 1328315.3.824_16.peg

2. 3-demethylubiquinone-9 3-o-methyltransferase (DMQMT2), EC 2.1.1.64
   S-Adenosyl-L-methionine + 2-Octaprenyl-3-methyl-5-hydroxy-6-methoxy-1,4-benzoquinone <-> S-Adenosyl-L-homocysteine + Ubiquinone-8  (cytoplasm)
   Genes: 1328315.3.1862_11.peg or 1328315.3.1862_11.peg

3. S-adenosylmethione:2-demthylmenaquinone methyltransferase (menaquinone 8) (AMMQT8r)
   2-Demethylmenaquinone 8 + S-Adenosyl-L-methionine <-> S-Adenosyl-L-homocysteine + H+ + Menaquinone 8  (cytoplasm)
   Genes: 1328315.3.5793.peg

4. Chorismate pyruvate lyase (CHRPL), EC 4.1.3.40
   chorismate -> 4-hydroxybenzoate + Pyruvate  (cytoplasm)
   Genes: 1328315.3.6153_1.peg

5. Hydroxybenzoate octaprenyltransferase (HBZOPT), EC 2.5.1.39
   4-hydroxybenzoate + all-trans-Octaprenyl diphosphate -> 3-Octaprenyl-4-hydroxybenzoate + Diphosphate  (cytoplasm)
   Genes: 1328315.3.6154_4.peg

6. Octaprenyl-hydroxybenzoate decarboxylase (OPHBDC), EC 4.1.1.-
   3-Octaprenyl-4-hydroxybenzoate + H+ -> 2-Octaprenylphenol + CO2  (cytoplasm)
   Genes: 1328315.3.5984_6.peg

7. R04987 (NOPHMO), EC 1.14.13.-
   2-Octaprenylphenol + H+ + NADPH + O2 -> 2-Octaprenyl-6-hydroxyphenol + H2O + NADP+  (cytoplasm)
   Genes: 1328315.3.5966.peg

8. 2-octaprenyl-6-hydroxyphenol methylase (OHPHM), EC 2.1.1.222, 2.1.1.64
   2-Octaprenyl-6-hydroxyphenol + S-Adenosyl-L-methionine -> 2-Octaprenyl-6-methoxyphenol + S-Adenosyl-L-homocysteine + H+  (cytoplasm)
   Genes: 1328315.3.1862_11.peg or 1328315.3.1862_11.peg

9. 2-octaprenyl-6-methoxyphenol hydroxylase (2OMPHH), EC 1.14.13.-
   2-Octaprenyl-6-methoxyphenol + O2 -> 2-Octaprenyl-6-methoxy-1,4-benzoquinone + H2O  (cytoplasm)
   Genes: 1328315.3.5968.peg

10. 2-octaprenyl-6-methoxyphenol hydroxylase (anaerobic) (OMPHHX3), EC 1.14.13.-
   2-Octaprenyl-6-methoxyphenol + 2 ATP + 3 H2O + NAD+ -> 2-Octaprenyl-6-methoxy-1,4-benzoquinol + 2 ADP + 3 H+ + NADH + 2 phosphate  (cytoplasm)

11. 2-Octaprenyl-6-methoxy-benzoquinol methylase (OMBZLM), EC 2.1.1.201
   2-Octaprenyl-6-methoxy-1,4-benzoquinol + S-Adenosyl-L-methionine -> 2-Octaprenyl-3-methyl-6-methoxy- 1,4-benzoquinol + S-Adenosyl-L-homocysteine + H+  (cytoplasm)

12. 2-Octaprenyl-3-methyl-6-methoxy-1,4-benzoquinol hydroxylase (anaerobic) (OMMBLHX3), EC 1.14.13.-
   2-Octaprenyl-3-methyl-6-methoxy- 1,4-benzoquinol + 2 ATP + 3 H2O + NAD+ -> 2-Octaprenyl-3-methyl-5-hydroxy-6-methoxy-1,4-benzoquinol + 2 ADP + 3 H+ + NADH + 2 phosphate  (cytoplasm)

13. 3-Dimethylubiquinonol 3-methyltransferase (DMQMT), EC 2.1.1.64
   2-Octaprenyl-3-methyl-5-hydroxy-6-methoxy-1,4-benzoquinol + S-Adenosyl-L-methionine -> S-Adenosyl-L-homocysteine + H+ + Ubiquinol-8  (cytoplasm)

14. 2-Octaprenylphenol hydroxylase (anaerobic) (OPHHX3)
   2-Octaprenylphenol + 2 ATP + 3 H2O + NAD+ -> 2-Octaprenyl-6-hydroxyphenol + 2 ADP + 3 H+ + NADH + 2 phosphate  (cytoplasm)

15. 2 succinyl 6 hydroxy 2 4 cyclohexadiene 1 carboxylate synthase (2S6HCC), EC 4.2.99.20, 2.2.1.9
   2-Oxoglutarate + H+ + Isochorismate <-> 2-Succinyl-6-hydroxy-2,4-cyclohexadiene-1-carboxylate + CO2 + Pyruvate  (cytoplasm)

16. O-succinylbenzoate-CoA synthase (SUCBZS), EC 4.2.1.-
   2-Succinyl-6-hydroxy-2,4-cyclohexadiene-1-carboxylate -> H2O + o-Succinylbenzoate  (cytoplasm)

17. o-succinylbenzoate-CoA ligase (SUCBZL), EC 6.2.1.26
   ATP + CoA + o-Succinylbenzoate -> AMP + Diphosphate + O-Succinylbenzoyl-CoA  (cytoplasm)

18. naphthoate synthase (NPHS), EC 4.1.3.36
   O-Succinylbenzoyl-CoA -> CoA + 1,4-Dihydroxy-2-naphthoate  (cytoplasm)

19. 1,4-dihydroxy-2-naphthoate octaprenyltransferase (DHNAOT4), EC 2.5.1.74
   1,4-Dihydroxy-2-naphthoate + H+ + all-trans-Octaprenyl diphosphate -> 2-Demethylmenaquinol 8 + CO2 + Diphosphate  (cytoplasm)

20. S-adenosylmethione:2-demthylmenaquinole methyltransferase (menaquinone 8) (AMMQLT8), EC 2.1.1.163
   2-Demethylmenaquinol 8 + S-Adenosyl-L-methionine -> S-Adenosyl-L-homocysteine + H+ + Menaquinol 8  (cytoplasm)

21. isochorismate synthase (ICHORS), EC 5.4.99.6
   chorismate <-> Isochorismate  (cytoplasm)
   Genes: 1328315.3.771.peg

22. 1,4-dihydroxy-2-naphthoyl-CoA hydrolase (NCOAH)
   1,4-Dihydroxy-2-naphthoyl-CoA + H2O -> CoA + 1,4-Dihydroxy-2-naphthoate + H+  (cytoplasm)
   Genes: 1328315.3.3787.peg